One subsystem of 1797112.0 (lanl/friendlyNets), a genome-scale metabolic model of Olsenella sp. kh2p3: 4 reactions and 4 genes.
The model file names no subsystems; reactions are grouped by the subsystem or pathway that their identifiers have in BiGG, VMH, KEGG or MetaCyc, so a group may be only a fragment of its pathway.

1. ATP phosphohydrolase (molybdate-importing), EC 3.6.3.29, 3.A.1.8.-
   Molybdate [extracellular space] + H2O [cytosol] + ATP [cytosol] → Molybdate [cytosol] + ADP [cytosol] + Phosphate [cytosol] + H+ [cytosol]
   Genes: MCR5392193.1

2. adenylyl-molybdopterin:molybdate molybdate transferase (AMP-forming), EC 2.10.1.1
   5'-O-{[({[(5aR,8R,9aR)-2-amino-4-oxo-6-sulfanyl-7-sulfido-3,5,5a,8,9a,10-hexahydro-4H-pyrano[3,2-g]pteridin-8-yl]methoxy}phosphinato)oxy]phosphinato}adenosine + H+ + Molybdate → Mo-molybdopterin + H2O + AMP  (cytosol)
   Genes: MCR5392190.1

3. rxn45425_c0, EC 4.1.99.22
   A(H2) + S-Adenosyl-L-methionine + GTP ⇌ 5'-Deoxyadenosine + an oxidized electron carrier + (8S)-3',8-cyclo-7,8-dihydroguanosine 5'-triphosphate + L-Methionine + H+  (cytosol)
   Genes: MCR5392192.1

4. ATP:molybdopterin adenylyltransferase, EC 2.7.7.75
   Molybdopterin + ATP ⇌ PPi + 5'-O-{[({[(5aR,8R,9aR)-2-amino-4-oxo-6-sulfanyl-7-sulfido-3,5,5a,8,9a,10-hexahydro-4H-pyrano[3,2-g]pteridin-8-yl]methoxy}phosphinato)oxy]phosphinato}adenosine  (cytosol)
   Genes: MCR5392189.1

Subsystem: molybdenum cofactor biosynthesis